One subsystem of Lactobacillus zeae DSM 20178 = KCTC 3804 (Tjmoutinho/Lactobacillus), a genome-scale metabolic model of Lacticaseibacillus zeae DSM 20178 = KCTC 3804: 4 reactions and 4 genes.
The model file names no subsystems; reactions are grouped by the subsystem or pathway that their identifiers have in BiGG, VMH, KEGG or MetaCyc, so a group may be only a fragment of its pathway.

1. 1D-myo-Inositol 3-phosphate phosphohydrolase, EC 3.1.3.25
   H2O + Inositol 3-phosphate => Phosphate + L-Inositol  (cytosol)
   Genes: 1423816_._3_._peg_._407

2. myo-Inositol:NAD+ 2-oxidoreductase, EC 1.1.1.18
   NAD + L-Inositol <=> NADH + H+ + 2-Inosose  (cytosol)
   Genes: 1423816_._3_._peg_._1814

3. ATP:streptomycin 6-phosphotransferase, EC 2.7.1.72
   ATP + Streptomycin <=> ADP + Streptomycin 6-phosphate  (cytosol)
   Genes: 1423816_._3_._peg_._2817

4. ATP:D-glucose 6-phosphotransferase, EC 2.7.1.1, 2.7.1.2
   ATP + D-Glucose <=> ADP + H+ + D-glucose-6-phosphate  (cytosol)
   Genes: 1423816_._3_._peg_._75

Genes: 1423816_._3_._peg_._1814, 1423816_._3_._peg_._407, 1423816_._3_._peg_._2817, 1423816_._3_._peg_._75

Subsystem: Streptomycin biosynthesis